Phospholipid Biosynthesis CL(16:0/19:0cycw7/14:0/14:0) (SMP0001398, PW001382)

Organism: Escherichia coli
Category: Metabolite Pathway / Metabolic

Description
Phospholipids are membrane components in E. coli. The major phospholipids of E. coli are phosphatidylethanolamine, phosphatidylglycerol, and cardiolipin. All phospholipids contain sn-glycerol-3-phosphate esterified with fatty acids at the sn-1 and sn-2 positions. The reaction starts from a glycerone phosphate (dihydroxyacetone phosphate) produced in glycolysis. The glycerone phosphate is transformed into an sn-glycerol 3-phosphate (glycerol 3 phosphate) by NADPH-driven glycerol-3-phosphate dehydrogenase. sn-Glycerol 3-phosphate is transformed to a 1-acyl-sn-glycerol 3-phosphate (lysophosphatidic acid). This can be achieved by an sn-glycerol-3-phosphate acyltransferase that interacts either with a long-chain acyl-CoA or with an acyl-[acp]. The 1-acyl-sn-glycerol 3-phosphate is transformed into a 1,2-diacyl-sn-glycerol 3-phosphate (phosphatidic acid) through a 1-acylglycerol-3-phosphate O-acyltransferase. This compound is then converted into a CPD-diacylglycerol through a CTP phosphatidate cytididyltransferase. CPD-diacylglycerol can be transformed either into an L-1-phosphatidylserine or an L-1-phosphatidylglycerol-phosphate through a phosphatidylserine synthase or a phosphatidylglycerophosphate synthase, respectively. The L-1-phosphatidylserine transforms into L-1-phosphatidylethanolamine through a phosphatidylserine decarboxylase. On the other hand, L-1-phosphatidylglycerol-phosphate gets transformed into an L-1-phosphatidyl-glycerol through a phosphatidylglycerophosphatase. These 2 products combine to produce a cardiolipin and an ethanolamine. The L-1 phosphatidyl-glycerol can also interact with cardiolipin synthase resulting in a glycerol and a cardiolipin.

Reactions and transport
1. Dihydroxyacetone phosphate + Hydrogen Ion + NADPH => NADP + Glycerol 3-phosphate; catalysed by glycerol-3-phosphate dehydrogenase (aerobic) (gpsA); EC 1.1.1.94
2. Acyl carrier protein (acpP) + Glycerol 3-phosphate => Acyl carrier protein (acpP) + LPA(18:1(9Z)/0:0); catalysed by Glycerol-3-phosphate acyltransferase (plsB)
3. LPA(18:1(9Z)/0:0) + Stearoyl-CoA => Coenzyme A + DG(19:1(9Z)/18:1(9Z)/0:0); catalysed by 1-acyl-sn-glycerol-3-phosphate acyltransferase (plsC)
4. Cytidine triphosphate + Hydrogen Ion + DG(19:1(9Z)/18:1(9Z)/0:0) => CDP-DG(19:1(9Z)/18:1(9Z)) + Pyrophosphate; catalysed by Phosphatidate cytidylyltransferase (cdsA)
5. CDP-DG(19:1(9Z)/18:1(9Z)) + Glycerol 3-phosphate => Cytidine monophosphate + Hydrogen Ion + PGP(18:1(9Z)/18:1(9Z)); catalysed by CDP-diacylglycerol--glycerol-3-phosphate 3-phosphatidyltransferase (pgsA)
6. CDP-DG(19:1(9Z)/18:1(9Z)) + L-Serine => Cytidine monophosphate + Hydrogen Ion + PS(19:iso/18:1(9Z)); catalysed by CDP-diacylglycerol--serine O-phosphatidyltransferase (pssA)
7. Acyl carrier protein (acpP) + LPA(18:1(9Z)/0:0) => Acyl carrier protein (acpP) + DG(19:1(9Z)/18:1(9Z)/0:0); catalysed by 1-acyl-sn-glycerol-3-phosphate acyltransferase (plsC)
8. Octadecenoyl-CoA (N-C18:1CoA) + Glycerol 3-phosphate => Coenzyme A + LPA(18:1(9Z)/0:0); catalysed by Glycerol-3-phosphate acyltransferase (plsB)
9. Water + PGP(14:0/14:0) => PG(14:0/14:0) + Phosphate; catalysed by phosphatidylglycerophosphatase (pgpB, pgpA)
10. PG(14:0/14:0) => Glycerol + CL(14:0/14:0/14:0/14:0); catalysed by cardiolipin synthase (clsB, clsA)
11. Hydrogen Ion + PS(16:0/19:iso) => PE(16:0/19:0cycw8c) + Carbon dioxide; catalysed by Phosphatidylserine decarboxylase proenzyme (psd)
12. PE(16:0/19:0cycw8c) + PG(14:0/14:0) => Ethanolamine + CL(16:0/19:0cycv8c/14:0/14:0); catalysed by cardiolipin synthase c (clsC)

Linked pathways
glycolysis and pyruvate dehydrogenase (SMP00807)

Proteins
1-acyl-sn-glycerol-3-phosphate acyltransferase (plsC, P26647); Cardiolipin synthase (clsA, P0A6H8); Glycerol-3-phosphate dehydrogenase [NAD(P)+] (gpsA, P0A6S7); Phosphatidylglycerophosphatase A (pgpA, P18200); CDP-diacylglycerol--serine O-phosphatidyltransferase (pssA, P23830); Putative cardiolipin synthase ybhO (clsB, P0AA84); Acyl carrier protein (acpP, P0A6A8); Glycerol-3-phosphate acyltransferase (plsB, P0A7A7); CDP-diacylglycerol--glycerol-3-phosphate 3-phosphatidyltransferase (pgsA, P0ABF8); cardiolipin synthase c (clsC, P75919); Phosphatidate cytidylyltransferase (cdsA, P0ABG1); Phosphatidylserine decarboxylase proenzyme (psd, P0A8K1); Phosphatidylglycerophosphatase B (pgpB, P0A924)

Metabolites
CDP-DG(19:1(9Z)/18:1(9Z)); CL(14:0/14:0/14:0/14:0); CL(16:0/19:0cycv8c/14:0/14:0); Carbon dioxide; Coenzyme A; Cytidine monophosphate; Cytidine triphosphate; DG(19:1(9Z)/18:1(9Z)/0:0); Dihydroxyacetone phosphate; Ethanolamine; Glycerol; Glycerol 3-phosphate; Hydrogen Ion; L-Serine; LPA(18:1(9Z)/0:0); NADP; NADPH; Octadecenoyl-CoA (N-C18:1CoA); PE(16:0/19:0cycw8c); PG(14:0/14:0); PGP(14:0/14:0); PGP(18:1(9Z)/18:1(9Z)); PS(16:0/19:iso); PS(19:iso/18:1(9Z)); Phosphate; Pyrophosphate; Stearoyl-CoA; Water

References
PMID 26443744, PMID 8041620, PMID 9278503, PMID 16738553, PMID 10074094, PMID 6251087, PMID 6997313, PMID 1557036, PMID 2995358, PMID 2002065, PMID 9205837, PMID 3042771, PMID 7610040, PMID 3003065, PMID 8195097, PMID 9097040, PMID 2846511, PMID 8940025